SRR9206068.asm1 (Gibbons-Lab/2021_microbiome_course_data): Fatty Acid Degradation
Organism: an organism or community that the file does not name
5 reactions and 8 genes.
The model file names no subsystems; reactions are grouped by the subsystem or pathway that their identifiers have in BiGG, VMH, KEGG or MetaCyc, so a group may be only a fragment of its pathway.

1. Acyl-CoA dehydrogenase (butanoyl-CoA), EC 1.3.1.44, 1.3.1.9, 1.3.99.2
   Crotonoyl-CoA + H+ + Nicotinamide adenine dinucleotide - reduced -> Butanoyl-CoA + Nicotinamide adenine dinucleotide  (cytosol)
   Genes: k141_42_28

2. Acyl-CoA dehydrogenase (hexanoyl-CoA), EC 1.3.1.44
   H+ + Trans-Hex-2-enoyl-CoA + Nicotinamide adenine dinucleotide - reduced <-> Hexanoyl-CoA (n-C6:0CoA) + Nicotinamide adenine dinucleotide  (cytosol)
   Genes: k141_42_28

3. Acyl-CoA dehydrogenase (octanoyl-CoA), EC 1.3.99.3
   Nicotinamide adenine dinucleotide + Octanoyl-CoA (n-C8:0CoA) <-> H+ + Nicotinamide adenine dinucleotide - reduced + Trans-Oct-2-enoyl-CoA  (cytosol)
   Genes: k141_42_28

4. Fatty acid  CoA ligase  tetradecanoate
   ATP + Coenzyme A + Tetradecanoate (n-C14:0) -> AMP + Diphosphate + Tetradecanoyl-CoA (n-C14:0CoA)  (cytosol)
   Genes: k141_32_20 or k141_40_369 or k141_41_51 or k141_43_114 or k141_43_387 or k141_43_986 or k141_49_89

5. Acyl-CoA dehydrogenase (tetradecanoyl-CoA), EC 1.3.99.3
   Nicotinamide adenine dinucleotide + Tetradecanoyl-CoA (n-C14:0CoA) <-> H+ + Nicotinamide adenine dinucleotide - reduced + Trans-Tetradec-2-enoyl-CoA  (cytosol)
   Genes: k141_42_28

Genes: k141_42_28, k141_32_20, k141_40_369, k141_41_51, k141_43_114, k141_43_387, k141_43_986, k141_49_89